One subsystem of AGORA2 Staphylococcus epidermidis NIHLM053, a genome-scale metabolic model of Staphylococcus epidermidis NIHLM053, version 2.01: 23 reactions and 15 genes.

reaction | equation | compartment | EC | gene rule | PMID
Carbamoyl-Phosphate Synthase (Glutamine-Hydrolysing) | 2 ATP + L-glutamine + Water + Bicarbonate → 2 ADP + Carbamoyl phosphate + L-glutamate + 2 proton + hydrogenphosphate | cytosol | 6.3.5.5 | 979206.3.116_1.peg or 979206.3.117_4.peg | -
aspartate carbamoyltransferase | L-aspartate + Carbamoyl phosphate → N-Carbamoyl-L-aspartate + proton + hydrogenphosphate | cytosol | 2.1.3.2 | 979206.3.119_5.peg | -
Dihydroorotase | (S)-dihydroorotate + Water ⇌ N-Carbamoyl-L-aspartate + proton | cytosol | 3.5.2.3 | 979206.3.118_6.peg | -
CTP Synthase (Glutamine) | ATP + L-glutamine + Water + UTP → ADP + CTP + L-glutamate + 2 proton + hydrogenphosphate | cytosol | 6.3.4.2 | 979206.3.2368_19.peg | -
dihydoorotic acid dehydrogenase (quinone8) | (S)-dihydroorotate + Ubiquinone-8 → Orotate + Ubiquinol-8 | cytosol | 1.3.5.2 | 979206.3.636_7.peg | -
Orotidine-5-phosphate pyrophosphate phosphoribosyltransferase | Orotate + 5-Phospho-alpha-D-ribose 1-diphosphate → Orotidine 5-phosphate + Diphosphate | cytosol | 2.4.2.10 | 979206.3.114_13.peg | -
Orotidine-5-Phosphate Decarboxylase | proton + Orotidine 5-phosphate → Carbon dioxide + UMP | cytosol | 4.1.1.23 | 979206.3.115_14.peg | -
dihydroorotic acid (menaquinone-8) | (S)-dihydroorotate + Menaquinone 8 → Menaquinol 8 + Orotate | cytosol | 1.3.5.2 | 979206.3.636_7.peg | -
Uridine Kinase (ATP:Uridine) | ATP + Uridine → ADP + proton + UMP | cytosol | 2.7.1.213, 2.7.1.48 | HMPREF9988_RS11165 or WP_002446596.1 | -
cytidine kinase (dCTP:Cytidine) | Cytidine + dCTP → CMP + dCDP + proton | cytosol | 2.7.1.48 | HMPREF9988_RS11165 | -
cytidine kinase (dUTP:Cytidine) | Cytidine + dUTP → CMP + dUDP + proton | cytosol | 2.7.1.48 | HMPREF9988_RS11165 | -
cytidine kinase (dATP:Cytidine) | Cytidine + dATP → CMP + dADP + proton | cytosol | 2.7.1.48 | HMPREF9988_RS11165 | -
cytidine kinase (dGTP:Cytidine) | Cytidine + dGTP → CMP + dGDP + proton | cytosol | 2.7.1.48 | HMPREF9988_RS11165 | -
cytidine kinase (dTTP:Cytidine) | Cytidine + dTTP → CMP + dTDP + proton | cytosol | 2.7.1.48 | HMPREF9988_RS11165 | -
uridine kinase (GTP:Uridine) | GTP + Uridine → GDP + proton + UMP | cytosol | 2.7.1.48 | HMPREF9988_RS11165 or WP_002446596.1 | -
uridine kinase (ITP:Uridine) | ITP(3-) + Uridine → proton + IDP(3-) + UMP | cytosol | 2.7.1.48 | HMPREF9988_RS11165 or WP_002446596.1 | -
uridine kinase (UTP:Uridine) | Uridine + UTP → proton + UDP + UMP | cytosol | 2.7.1.48 | HMPREF9988_RS11165 | -
uridine kinase (dCTP:Uridine) | dCTP + Uridine → dCDP + proton + UMP | cytosol | 2.7.1.48 | HMPREF9988_RS11165 | -
uridine kinase (dUTP:Uridine) | dUTP + Uridine → dUDP + proton + UMP | cytosol | 2.7.1.48 | HMPREF9988_RS11165 | -
uridine kinase (dATP:Uridine) | dATP + Uridine → dADP + proton + UMP | cytosol | 2.7.1.48 | HMPREF9988_RS11165 | -
uridine kinase (dGTP:Uridine) | dGTP + Uridine → dGDP + proton + UMP | cytosol | 2.7.1.48 | HMPREF9988_RS11165 | -
uridine kinase (dTTP:Uridine) | dTTP + Uridine → dTDP + proton + UMP | cytosol | 2.7.1.48 | HMPREF9988_RS11165 | -
yUMP synthetase | alpha-D-Ribose 5-phosphate + uracil ⇌ Water + Pseudouridine 5-phosphate | cytosol | 4.2.1.70 | (HMPREF9988_RS10190 and HMPREF9988_RS01835) or (HMPREF9988_RS07920 and HMPREF9988_RS04270 and unknown genes and HMPREF9988_RS00735) | -

Genes: 979206.3.119_5.peg, 979206.3.116_1.peg, 979206.3.117_4.peg, 979206.3.2368_19.peg, 979206.3.636_7.peg, 979206.3.118_6.peg, 979206.3.115_14.peg, 979206.3.114_13.peg, HMPREF9988_RS11165, WP_002446596.1, HMPREF9988_RS10190, HMPREF9988_RS01835, HMPREF9988_RS07920, HMPREF9988_RS04270, HMPREF9988_RS00735

Subsystem: Pyrimidine synthesis